One subsystem of KBase model GCF_000299095.1, a genome-scale metabolic model of alpha proteobacterium HIMB5: 13 reactions and 6 genes.
The model file names no subsystems; reactions are grouped by the subsystem or pathway that their identifiers have in BiGG, VMH, KEGG or MetaCyc, so a group may be only a fragment of its pathway.

1. solanesyl-diphosphate:4-hydroxybenzoate nonaprenyltransferase, EC 2.5.1.39
   4-Hydroxybenzoate + Solanesyl diphosphate ⇌ PPi + H+ + Nonaprenyl-4-hydroxybenzoate  (cytosol)
   Genes: HIMB5_RS00535

2. L-Tyrosine:2-oxoglutarate aminotransferase, EC 2.6.1.1, 2.6.1.5, 2.6.1.57
   2-Oxoglutarate + L-Tyrosine ⇌ L-Glutamate + p-hydroxyphenylpyruvate  (cytosol)
   Genes: HIMB5_RS00855 or HIMB5_RS00205

3. all-trans-octaprenyl-diphosphate:4-hydroxybenzoate 3-octaprenyltransferase, EC 2.5.1.-, 2.5.1.39
   4-Hydroxybenzoate + Farnesylfarnesylgeraniol → PPi + H+ + 3-Octaprenyl-4-hydroxybenzoate  (cytosol)
   Genes: HIMB5_RS00535

4. 3-octaprenyl-4-hydroxybenzoate carboxy-lyase, EC 4.1.1.-
   H+ + 3-Octaprenyl-4-hydroxybenzoate → CO2 + 2-Octaprenylphenol  (cytosol)

5. rxn03394, EC 1.14.13.-
   NADPH + O2 + H+ + 2-Octaprenylphenol → H2O + NADP + 2-Octaprenyl-6-hydroxyphenol  (cytosol)
   Genes: HIMB5_RS06400

6. S-adenosyl-L-methionine:3-(all-trans-octaprenyl)benzene-1,2-diol 2-O-methyltransferase, EC 2.1.1.222
   S-Adenosyl-L-methionine + 2-Octaprenyl-6-hydroxyphenol ⇌ S-Adenosyl-homocysteine + H+ + 2-Octaprenyl-6-methoxyphenol  (cytosol)
   Genes: HIMB5_RS05630

7. 3-demethylubiquinone-9 3-o-methyltransferase, EC 2.1.1.64
   S-Adenosyl-L-methionine + 2-Octaprenyl-3-methyl-5-hydroxy-6-methoxy-1,4-benzoquinone ⇌ S-Adenosyl-homocysteine + H+ + Ubiquinone-8  (cytosol)
   Genes: HIMB5_RS05630

8. Chorismate hydroxymutase, EC 5.4.4.2, 5.4.99.6
   Chorismate → Isochorismate  (cytosol)

9. (1R,6R)-6-hydroxy-2-succinylcyclohexa-2,4-diene-1-carboxylate hydrolyase (2-succinylbenzoate-forming), EC 4.2.1.113
   SHCHC → H2O + Succinylbenzoate  (cytosol)

10. O-Succinylbenzoate:CoA ligase (AMP-forming), EC 6.2.1.26
   ATP + CoA + Succinylbenzoate → PPi + AMP + H+ + Succinylbenzoyl-CoA  (cytosol)

11. O-Succinylbenzoyl-CoA 1,4-dihydroxy-2-naphthoate-lyase, EC 4.1.3.36
   Succinylbenzoyl-CoA → CoA + 1-4-Dihydroxy-2-naphthoate  (cytosol)

12. rxn03397_c0, EC 2.1.1.201
   S-Adenosyl-L-methionine + 2-Octaprenyl-6-methoxy-1,4-benzoquinone → S-Adenosyl-homocysteine + H+ + 2-Octaprenyl-3-methyl-6-methoxy-1,4-benzoquinone  (cytosol)

13. 2-Octaprenyl-3-methyl-6-methoxy-1,4-benzoquinone ,NADPH2:oxygen oxidoreductase, EC 1.14.13.-
   NADPH + O2 + H+ + 2-Octaprenyl-3-methyl-6-methoxy-1,4-benzoquinone → H2O + NADP + 2-Octaprenyl-3-methyl-5-hydroxy-6-methoxy-1,4-benzoquinone  (cytosol)
   Genes: HIMB5_RS06335

Genes: HIMB5_RS05630, HIMB5_RS00535, HIMB5_RS00855, HIMB5_RS00205, HIMB5_RS06335, HIMB5_RS06400

Subsystem: Ubiquinone and other terpenoid-quinone biosynthesis